blankName (saracardoso/Metabolic_Models): Cysteine and methionine metabolism
Organism: Homo sapiens
40 reactions and 39 genes.

1. MAR03877, EC 3.3.1.1
   H2O + SAH -> adenosine + homocysteine  (cytosol)
   Genes: AHCY or AHCYL2 or AHCYL1
   Evidence: PMID 8093102

2. MAR03879, EC 4.2.1.22
   homocysteine + serine -> H2O + L-cystathionine  (cytosol)
   Genes: CBS
   Evidence: PMID 681363

3. MAR03881, EC 4.4.1.1
   H2O + L-cystathionine -> 2-oxobutyrate + cysteine + H+ + NH3  (cytosol)
   Genes: CTH
   Evidence: PMID 10212249, 629532 Closed in the default model.

4. MAR03912, EC 2.6.1.1, 2.6.1.3
   AKG + cysteine <-> glutamate + mercaptopyruvate  (cytosol)
   Genes: GOT1 or GOT2
   Evidence: PMID 7426616, 7719646

5. MAR05391, EC 2.6.1.5
   4-methylthio-2-oxobutanoic acid + glutamate -> AKG + methionine  (cytosol)
   Genes: TAT Closed in the default model.

6. MAR08066, EC 2.6.1.1, 2.6.1.3
   3-sulfopyruvate + glutamate <-> AKG + L-cysteate  (cytosol)
   Genes: GOT1 or GOT2

7. MAR03875, EC 2.5.1.6
   ATP + H2O + methionine -> Pi + PPi + SAM  (cytosol)
   Genes: MAT2B or MAT1A or MAT2A
   Evidence: PMID 7213623 Closed in the default model.

8. MAR05390, EC 1.4.3.2
   H2O + methionine + O2 -> 4-methylthio-2-oxobutanoic acid + H+ + H2O2 + NH3  (cytosol)
   Genes: IL4I1

9. Methionine Transaminase (MAR09953), EC 3.1.1.3
   methionine + pyruvate -> alanine + 4-Methyl-Thio-Oxo-Butyrate  (cytosol)
   Evidence: PMID 1770796, 3689352, 7848263, 619045 Closed in the default model.

10. Methionine Decarboxylase (MAR09954), EC 3.1.1.3
   H+ + 4-Methyl-Thio-Oxo-Butyrate -> CO2 + 3-Methyl-Thio-Propionate  (cytosol)
   Evidence: PMID 100496, 619045 Closed in the default model.

11. MAR03928, EC 2.8.1.2
   H+ + mercaptopyruvate + sulfite -> H2S2O3 + pyruvate  (cytosol)
   Genes: MPST or TST
   Evidence: PMID 1953758, 851908

12. L-Cysteine L-Homocysteine-Lyase (Deaminating) (MAR02027), EC 4.4.1.1
   cysteine + H2O <-> H+ + H2S + NH4+ + pyruvate  (cytosol)
   Genes: CTH
   Evidence: PMID 10212249, 629532

13. MAR04323, EC 4.2.1.22
   H+ + H2S + serine -> cysteine + H2O  (cytosol)
   Genes: CBS
   Evidence: PMID 681363 Closed in the default model.

14. MAR03996, EC 1.8.1.6
   cystine + H+ + NADH <-> 2 cysteine + NAD+  (cytosol)

15. MAR04302, EC 4.4.1.1, 4.4.1.8
   cysteine + H2O -> 2 H+ + H2S + NH3 + pyruvate  (cytosol)
   Genes: CTH
   Evidence: PMID 10212249, 629532 Closed in the default model.

16. MAR08685
   3-mercaptolactate + cysteine + NAD+ -> 3-mercaptolactate-cysteine-disulfide + H+ + NADH  (cytosol) Closed in the default model.

17. Formation of Sulfocysteine (MAR08993)
   cysteine + H+ + sulfite -> S-Sulfo-L-Cysteine  (cytosol)
   Evidence: PMID 2621485 Closed in the default model.

18. MAR06515, EC 2.8.1.2
   mercaptopyruvate + sulfite -> pyruvate + thiosulfate  (cytosol)
   Genes: MPST or TST

19. MAR06518, EC 2.8.1.2
   hydrogen-cyanide + mercaptopyruvate -> H+ + pyruvate + thiocyanate  (cytosol)
   Genes: MPST or TST

20. MAR03917, EC 2.1.1.13
   5-methyl-THF + homocysteine -> H+ + methionine + THF  (cytosol)
   Genes: MTR
   Evidence: PMID 7961628, 9013615

21. MAR03920, EC 3.1.1.2
   H2O + homocysteine-thiolactone <-> H+ + homocysteine  (cytosol)
   Genes: PON1 or PON3 or PON2
   Evidence: PMID 12234471, 11226414

22. Formation of Homocystine (MAR11299)
   2 GSH + L-Homocystine <-> GSSG + 2 homocysteine  (cytosol)
   Evidence: PMID 6808450, 24302617

23. MAR03919, EC 3.5.1.14
   H2O + N-acetylmethionine -> acetate + methionine  (cytosol)
   Genes: ABHD14A-ACY1 or ACY1
   Evidence: PMID 9518469 Closed in the default model.

24. MAR03995, EC 1.8.1.9
   cystine + H+ + NADPH -> 2 cysteine + NADP+  (cytosol)
   Genes: ATG9B or TXNRD2 or TXNRD3 or TXNRD1
   Evidence: PMID 18042542 Closed in the default model.

25. MAR05381
   PAPS + thioredoxin -> 2 H+ + oxidized thioredoxin + PAP + sulfite  (cytosol)
   Genes: SULT1A3 Closed in the default model.

26. MAR05385, EC 5.3.1.23
   methylthioribose-1p -> S-methyl-5-thio-D-ribulose-1-phosphate  (cytosol)
   Genes: MRI1

27. MAR05386, EC 4.2.1.109
   S-methyl-5-thio-D-ribulose-1-phosphate -> 2,3-diketo-5-methylthiopentyl-1-phosphate + H2O  (cytosol)
   Genes: APIP

28. Acireductone Synthase (MAR05387), EC 3.1.3.77
   2,3-diketo-5-methylthiopentyl-1-phosphate + H2O -> 1,2-dihydroxy-5-(methylthio)pent-1-en-3-one + Pi  (cytosol)
   Genes: ENOPH1
   Evidence: PMID 21749716

29. Acireductone Dixoygenase 1 (MAR05389), EC 1.13.11.54
   1,2-dihydroxy-5-(methylthio)pent-1-en-3-one + O2 -> 4-methylthio-2-oxobutanoic acid + formate + 2 H+  (cytosol)
   Genes: ADI1
   Evidence: PMID 21749716

30. MAR05418, EC 2.3.1.1
   CoA + H+ + N-acetylmethionine -> acetyl-CoA + methionine  (mitochondria)
   Genes: NAGS
   Evidence: PMID 12594532, 12459178 Closed in the default model.

31. MAR05419, EC 2.3.1.1
   CoA + H+ + N-acetyl-L-cysteine <-> acetyl-CoA + cysteine  (mitochondria)
   Genes: NAGS
   Evidence: PMID 8898873, 7126172

32. MAR06519, EC 1.1.1.27
   3-mercaptolactate + NAD+ -> H+ + mercaptopyruvate + NADH  (cytosol)
   Genes: LDHB or UEVLD or LDHC or LDHAL6A or LDHAL6B Closed in the default model.

33. MAR06520, EC 2.8.1.1
   hydrogen-cyanide + thiosulfate <-> H+ + sulfite + thiocyanate  (mitochondria)
   Genes: MPST or TST
   Evidence: PMID 1953758, 9070219

34. MAR04189, EC 1.8.3.1
   H2O + O2 + sulfite -> H2O2 + sulfate  (mitochondria)
   Genes: SUOX
   Evidence: PMID 12763039, 16475804, 17459792

35. MAR08062
   dehydroalanine + NADPH + PAPS -> L-cysteate + NADP+ + PAP  (cytosol)
   Genes: SULT1A3 Closed in the default model.

36. MAR08068, EC 1.1.1.37
   (S)-3-sulfolactate + NAD+ <-> 3-sulfopyruvate + H+ + NADH  (cytosol)
   Genes: MDH1 or MDH1B

37. MAR08069, EC 1.1.1.37
   (S)-3-sulfolactate + NAD+ <-> 3-sulfopyruvate + H+ + NADH  (mitochondria)
   Genes: MDH2

38. MAR08067, EC 2.6.1.1, 2.6.1.3
   3-sulfopyruvate + glutamate <-> AKG + L-cysteate  (mitochondria)
   Genes: GOT2

39. MAR08682
   cystine + 2 GSH -> 2 cysteine + GSSG  (cytosol) Closed in the default model.

40. Hypotaurine Oxidase, Extracellular (MAR08974)
   O2 + 2 hypotaurine -> 2 taurine  (extracellular) Closed in the default model.